Metabolic pathways - Pontivivens ytuae (part 8 of 9)
KEGG pathway poz01100
Organism: Pontivivens ytuae (Prokaryotes > Bacteria > Alphaproteobacteria > Pontivivens)
The steps and any description are KEGG's general ones. This genome's genes are matched to them by orthology.

Further reactions
  sn-Glycerol 3-phosphate <=> 1-Acyl-sn-glycerol 3-phosphate. Acyl phosphate + sn-Glycerol 3-phosphate <=> 1-Acyl-sn-glycerol 3-phosphate + Orthophosphate (R12241, EC 2.3.1.275). Catalysed by acyl phosphate:glycerol-3-phosphate acyltransferase: plsY (I0K15_09690).
  Lactosylceramide <=> Globotriaosylceramide. H2O + Globotriaosylceramide <=> D-Galactose + Lactosylceramide (R05961, EC 3.2.1.22). Catalysed by alpha-galactosidase: I0K15_05855.
  CDP-diacylglycerol <=> Phosphatidylglycerophosphate. CDP-diacylglycerol + sn-Glycerol 3-phosphate <=> CMP + Phosphatidylglycerophosphate (R01801, EC 2.7.8.5). Catalysed by CDP-diacylglycerol---glycerol-3-phosphate 3-phosphatidyltransferase: pgsA (I0K15_11470).
  Phosphatidylglycerophosphate <=> Phosphatidylglycerol. Phosphatidylglycerophosphate + H2O <=> Phosphatidylglycerol + Orthophosphate (R02029, EC 3.1.3.27). Catalysed by phosphatidylglycerophosphatase A: I0K15_19310.
  D-Glucose 6-phosphate <=> D-Fructose 6-phosphate (R00771, EC 5.3.1.9). Catalysed by glucose-6-phosphate isomerase: pgi.
  D-Ornithine <=> 5-Amino-2-oxopentanoic acid. D-Ornithine + 2-Oxo acid <=> 5-Amino-2-oxopentanoic acid + D-Amino acid (R02459, EC 2.6.1.21). Catalysed by D-alanine transaminase: I0K15_13320.
  Glutathione <=> Cys-Gly. Glutathione + H2O <=> Cys-Gly + L-Glutamate (R00494, EC 3.4.19.13). Catalysed by gamma-glutamyltranspeptidase / glutathione hydrolase: I0K15_01140, ggt (I0K15_01290), I0K15_01725, I0K15_09640.
  Cys-Gly <=> Glycine + L-Cysteine. Cys-Gly + H2O <=> L-Cysteine + Glycine (R00899, EC 3.4.11.1, 3.4.11.2). Catalysed by leucyl aminopeptidase: I0K15_08055, I0K15_19365; aminopeptidase N: pepN (I0K15_01855).
  Glutathione <=> (5-L-Glutamyl)-L-amino acid. Glutathione + L-Amino acid <=> Cys-Gly + (5-L-Glutamyl)-L-amino acid (R01262, EC 2.3.2.2). Catalysed by gamma-glutamyltranspeptidase / glutathione hydrolase: I0K15_01140, ggt, I0K15_01725, I0K15_09640.
  Glutathione <=> R-S-Glutathione. RX + Glutathione <=> Halide + R-S-Glutathione (R03522, EC 2.5.1.18). Catalysed by glutathione S-transferase: I0K15_00875, I0K15_05360, I0K15_06855, I0K15_08665, I0K15_10730, I0K15_12545, I0K15_15600, I0K15_19325, I0K15_19355.
  R-S-Glutathione <=> R-S-Cysteinylglycine. R-S-Glutathione + H2O <=> R-S-Cysteinylglycine + L-Glutamate (R03916, EC 2.3.2.2). Catalysed by gamma-glutamyltranspeptidase / glutathione hydrolase: I0K15_01140, ggt, I0K15_01725, I0K15_09640.
  R-S-Cysteinylglycine <=> S-Substituted L-cysteine. R-S-Cysteinylglycine + H2O <=> S-Substituted L-cysteine + Glycine (R04951, EC 3.4.11.1, 3.4.11.2). Catalysed by leucyl aminopeptidase: I0K15_08055, I0K15_19365; aminopeptidase N: pepN.
  Glutathione disulfide <=> Glutathione. 2 Glutathione + NADP+ <=> Glutathione disulfide + NADPH + H+ (R00115, EC 1.8.1.7). Catalysed by glutathione reductase (NADPH): gor (I0K15_16990).
  Glutathione <=> 5-Oxoproline + Cys-Gly. Glutathione <=> Cys-Gly + 5-Oxoproline (R11861, EC 4.3.2.7). Catalysed by glutathione-specific gamma-glutamylcyclotransferase: I0K15_12565.
  Glutathione disulfide <=> Glutathione. Hydrogen peroxide + 2 Glutathione <=> Glutathione disulfide + 2 H2O (R00274, EC 1.11.1.9). Catalysed by glutathione peroxidase: I0K15_18300.
  Glutathione disulfide <=> Glutathione. 2 Glutathione + ROOH <=> Glutathione disulfide + H2O + ROH (R12578, EC 1.11.1.27). Catalysed by glutaredoxin/glutathione-dependent peroxiredoxin: I0K15_06965.
  (2S)-2,3-Dihydroxypropane-1-sulfonate <=> 2-Oxo-3-hydroxypropane-1-sulfonate. (2S)-2,3-Dihydroxypropane-1-sulfonate + NADP+ <=> 2-Oxo-3-hydroxypropane-1-sulfonate + NADPH + H+ (R13574, EC 1.1.1.-). Catalysed by (S)-2,3-Dihydroxypropane-1-sulfonate 2-dehydrogenase: I0K15_20485.
  (R)-2,3-Dihydroxypropane-1-sulfonate <=> (2R)-3-Sulfolactate. (R)-2,3-Dihydroxypropane-1-sulfonate + 2 NAD+ + H2O <=> (2R)-3-Sulfolactate + 2 NADH + 2 H+ (R09545, EC 1.1.1.308). Catalysed by sulfopropanediol 3-dehydrogenase: hisD (I0K15_20480).
  Nitroalkane <=> Nitrite. Ethylnitronate + Oxygen + Reduced FMN <=> Acetaldehyde + Nitrite + FMN + H2O (R00025, EC 1.13.12.16). Catalysed by nitronate monooxygenase: I0K15_17785.
  Peptide <=> L-Proline. Peptide + H2O <=> L-Proline + Peptide (R00135, EC 3.4.11.5). Catalysed by proline iminopeptidase: pip (I0K15_11085).
  (R)-Malate <=> Pyruvate. (R)-Malate + NAD+ <=> Pyruvate + CO2 + NADH + H+ (R00215, EC 1.1.1.83). Catalysed by tartrate dehydrogenase/decarboxylase / D-malate dehydrogenase: I0K15_19705.
  4-Hydroxy-2-oxoglutarate <=> Glyoxylate. 4-Hydroxy-2-oxoglutarate <=> Pyruvate + Glyoxylate (R00470, EC 4.1.3.42). Catalysed by 2-dehydro-3-deoxyphosphogluconate aldolase / (4S)-4-hydroxy-2-oxoglutarate aldolase: eda.
  L-Asparagine <=> L-Aspartate. L-Asparagine + H2O <=> L-Aspartate + Ammonia (R00485, EC 3.5.1.1). Catalysed by L-asparaginase: I0K15_09935.
  ITP <=> IMP. ITP + H2O <=> IMP + Diphosphate (R00720, EC 3.6.1.66). Catalysed by XTP/dITP diphosphohydrolase: rdgB; nucleoside triphosphate diphosphatase: mazG.
  ITP <=> IDP. ATP + IDP <=> ADP + ITP (R00722, EC 2.7.4.6). Catalysed by nucleoside-diphosphate kinase: I0K15_03170, ndk.
  Ethanol <=> Acetaldehyde. Ethanol + NAD+ <=> Acetaldehyde + NADH + H+ (R00754, EC 1.1.1.1). Catalysed by S-(hydroxymethyl)glutathione dehydrogenase / alcohol dehydrogenase: I0K15_09385, I0K15_12375; alcohol dehydrogenase, propanol-preferring: I0K15_18265, adhP.
  Mannitol <=> D-Fructose. Mannitol + NAD+ <=> D-Fructose + NADH + H+ (R00868, EC 1.1.1.67). Catalysed by mannitol 2-dehydrogenase: I0K15_14000.
  D-Sorbitol <=> D-Fructose. D-Sorbitol + NAD+ <=> D-Fructose + NADH + H+ (R00875, EC 1.1.1.-). Catalysed by galactitol 2-dehydrogenase / sorbitol dehydrogenase: I0K15_14005.
  Dolichyl phosphate D-mannose <=> GDP-mannose + Dolichyl phosphate. GDP-mannose + Dolichyl phosphate <=> GDP + Dolichyl phosphate D-mannose (R01009, EC 2.4.1.83). Catalysed by dolichol-phosphate mannosyltransferase: I0K15_10245.
  D-Ribose <=> D-Ribose 5-phosphate. ATP + D-Ribose <=> ADP + D-Ribose 5-phosphate (R01051, EC 2.7.1.15). Catalysed by ribokinase: I0K15_01540.
  ADP-ribose <=> D-Ribose 5-phosphate. ADP-ribose + H2O <=> AMP + D-Ribose 5-phosphate (R01054, EC 3.6.1.13, 3.6.1.-). Catalysed by ADP-ribose diphosphatase: I0K15_00540.
  O-Acetyl-L-homoserine <=> L-Homocysteine. O-Acetyl-L-homoserine + Hydrogen sulfide <=> L-Homocysteine + Acetate (R01287, EC 2.5.1.49). Catalysed by O-acetylhomoserine (thiol)-lyase: I0K15_06635.
  Acyl-[acyl-carrier protein] <=> trans-2,3-Dehydroacyl-[acyl-carrier protein]. Acyl-[acyl-carrier protein] + NADP+ <=> trans-2,3-Dehydroacyl-[acyl-carrier protein] + NADPH + H+ (R01404, EC 1.3.1.10). Catalysed by enoyl-[acyl-carrier protein] reductase I: fabI, I0K15_05510.
  5-Methylcytosine <=> Thymine. 5-Methylcytosine + H2O <=> Thymine + Ammonia (R01411, EC 3.5.4.1). Catalysed by cytosine/creatinine deaminase: I0K15_09335.
  D-Xylose <=> D-Xylulose (R01432, EC 5.3.1.5). Catalysed by xylose isomerase: xylA.
  Cob(I)alamin <=> Cobamide coenzyme. ATP + Cob(I)alamin <=> Triphosphate + Cobamide coenzyme (R01492, EC 2.5.1.17). Catalysed by cob(I)alamin adenosyltransferase: I0K15_00480; cob(I)alamin adenosyltransferase: cobO.
  Deoxycytidine <=> dCMP. dCMP + H2O <=> Deoxycytidine + Orthophosphate (R01664, EC 3.1.3.5, 3.1.3.89). Catalysed by 5'/3'-nucleotidase: surE; 5'-nucleotidase: I0K15_10885; 5'-nucleotidase / UDP-sugar diphosphatase: I0K15_03590.
  Pyridoxal <=> Pyridoxine. Pyridoxine + NADP+ <=> Pyridoxal + NADPH + H+ (R01708, EC 1.1.1.65). Catalysed by pyridoxine 4-dehydrogenase: I0K15_18705.
  Pyridoxal <=> Pyridoxamine. Pyridoxamine + H2O + Oxygen <=> Pyridoxal + Ammonia + Hydrogen peroxide (R01710, EC 1.4.3.5). Catalysed by pyridoxamine 5'-phosphate oxidase: pdxH, I0K15_05330.
  Pyridoxal <=> Pyridoxine. Pyridoxine + Oxygen <=> Pyridoxal + Hydrogen peroxide (R01711, EC 1.4.3.5). Catalysed by pyridoxamine 5'-phosphate oxidase: pdxH, I0K15_05330.
  (R)-S-Lactoylglutathione <=> (R)-Lactate. (R)-S-Lactoylglutathione + H2O <=> Glutathione + (R)-Lactate (R01736, EC 3.1.2.6). Catalysed by hydroxyacylglutathione hydrolase: gloB (I0K15_08865).
  O-Acetyl-L-homoserine <=> L-Homoserine. Acetyl-CoA + L-Homoserine <=> CoA + O-Acetyl-L-homoserine (R01776, EC 2.3.1.31). Catalysed by homoserine O-succinyltransferase/O-acetyltransferase: I0K15_19010.
  O-Acetyl-L-homoserine <=> L-Homocysteine. O-Acetyl-L-homoserine + Thiosulfate + Thioredoxin + H+ <=> L-Homocysteine + Sulfite + Thioredoxin disulfide + Acetate (R02026). Catalysed by cystathionine gamma-synthase: I0K15_17245; O-acetylhomoserine (thiol)-lyase: I0K15_06635.
  Imidazole-4-acetaldehyde <=> Imidazole-4-acetate. Imidazole-4-acetaldehyde + NAD+ + H2O <=> Imidazole-4-acetate + NADH + H+ (R04065, EC 1.2.1.3). Catalysed by aldehyde dehydrogenase (NAD+): I0K15_10980.
  Nicotinamide-beta-riboside <=> Nicotinamide. Nicotinamide-beta-riboside + Orthophosphate <=> Nicotinamide + alpha-D-Ribose 1-phosphate (R02294, EC 2.4.2.1). Catalysed by purine-nucleoside phosphorylase: I0K15_05050.
  Nicotinamide-beta-riboside <=> Nicotinamide D-ribonucleotide. Nicotinamide D-ribonucleotide + H2O <=> Nicotinamide-beta-riboside + Orthophosphate (R02323, EC 3.1.3.5). Catalysed by 5'/3'-nucleotidase: surE; 5'-nucleotidase / UDP-sugar diphosphatase: I0K15_03590.
  Nicotinamide D-ribonucleotide <=> NAD+. NAD+ + H2O <=> AMP + Nicotinamide D-ribonucleotide (R00103, EC 3.6.1.22, 3.6.1.9). Catalysed by NAD+ diphosphatase: nudC; nucleoside triphosphate diphosphatase: mazG.
  Nicotinamide D-ribonucleotide <=> NAD+. ATP + Nicotinamide D-ribonucleotide <=> Diphosphate + NAD+ (R00137, EC 2.7.7.18). Catalysed by nicotinate-nucleotide adenylyltransferase: I0K15_07055.
  Nicotinamide D-ribonucleotide <=> Nicotinate D-ribonucleotide. Nicotinamide D-ribonucleotide + H2O <=> Nicotinate D-ribonucleotide + Ammonia (R02322, EC 3.5.1.42). Catalysed by nicotinamide-nucleotide amidase: I0K15_19315.
  Deoxycytidine <=> Deoxyuridine. Deoxycytidine + H2O <=> Deoxyuridine + Ammonia (R02485, EC 3.5.4.5). Catalysed by cytidine deaminase: I0K15_05055.
  Deoxyuridine <=> dUMP. ATP + Deoxyuridine <=> ADP + dUMP (R02099, EC 2.7.1.21). Catalysed by thymidine kinase: I0K15_13640.
  Deoxyuridine <=> dUMP. dUMP + H2O <=> Deoxyuridine + Orthophosphate (R02102, EC 3.1.3.5, 3.1.3.89). Catalysed by 5'/3'-nucleotidase: surE; 5'-nucleotidase: I0K15_10885; 5'-nucleotidase / UDP-sugar diphosphatase: I0K15_03590.
  Deoxyuridine <=> Uracil. Deoxyuridine + Orthophosphate <=> Uracil + 2-Deoxy-D-ribose 1-phosphate (R02484, EC 2.4.2.4, 2.4.2.1). Catalysed by thymidine phosphorylase: deoA; purine-nucleoside phosphorylase: I0K15_05050.
  (R)-Lactaldehyde <=> Methylglyoxal. (R)-Lactaldehyde + NAD+ <=> Methylglyoxal + NADH + H+ (R02527, EC 1.1.1.79). Catalysed by glyoxylate/hydroxypyruvate reductase: I0K15_08220.
  (R)-S-Lactoylglutathione <=> Methylglyoxal. (R)-S-Lactoylglutathione <=> Glutathione + Methylglyoxal (R02530, EC 4.4.1.5). Catalysed by lactoylglutathione lyase: I0K15_04230, I0K15_18060.
  beta-D-Fructose 6-phosphate <=> alpha-D-Glucose 6-phosphate. alpha-D-Glucose 6-phosphate <=> beta-D-Fructose 6-phosphate (R02740, EC 5.3.1.9). Catalysed by glucose-6-phosphate isomerase: pgi.
  2-Deoxy-D-ribose 1-phosphate <=> 2-Deoxy-D-ribose 5-phosphate (R02749, EC 5.4.2.7). Catalysed by phosphopentomutase: I0K15_05035.
  2-Deoxy-D-ribose 5-phosphate <=> D-Glyceraldehyde 3-phosphate. 2-Deoxy-D-ribose 5-phosphate <=> D-Glyceraldehyde 3-phosphate + Acetaldehyde (R01066, EC 4.1.2.4). Catalysed by deoxyribose-phosphate aldolase: deoC (I0K15_05045).
  2-Deoxy-D-ribose 5-phosphate <=> Deoxyribose. 2-Deoxy-D-ribose 5-phosphate + ADP <=> Deoxyribose + ATP (R02750, EC 2.7.1.15). Catalysed by ribokinase: I0K15_01540.
  3-Oxoacyl-[acyl-carrier protein] <=> (3R)-3-Hydroxyacyl-[acyl-carrier protein]. (3R)-3-Hydroxyacyl-[acyl-carrier protein] + NADP+ <=> 3-Oxoacyl-[acyl-carrier protein] + NADPH + H+ (R02767, EC 1.1.1.100). Catalysed by 3-oxoacyl-[acyl-carrier protein] reductase: I0K15_00955, I0K15_06880, I0K15_10970, I0K15_13370, fabG.
  (3R)-3-Hydroxyacyl-[acyl-carrier protein] <=> trans-2,3-Dehydroacyl-[acyl-carrier protein]. (3R)-3-Hydroxyacyl-[acyl-carrier protein] <=> trans-2,3-Dehydroacyl-[acyl-carrier protein] + H2O (R10208, EC 4.2.1.59). Catalysed by 3-hydroxyacyl-[acyl-carrier protein] dehydratase / trans-2-decenoyl-[acyl-carrier protein] isomerase: fabA; 3-hydroxyacyl-[acyl-carrier-protein] dehydratase: I0K15_10045, fabZ.
  UDP-N-acetylmuramoyl-L-alanine <=> UDP-N-acetylmuramoyl-L-alanyl-D-glutamate. ATP + UDP-N-acetylmuramoyl-L-alanine + D-Glutamate <=> ADP + Orthophosphate + UDP-N-acetylmuramoyl-L-alanyl-D-glutamate (R02783, EC 6.3.2.9). Catalysed by UDP-N-acetylmuramoylalanine--D-glutamate ligase: I0K15_14550.
  UDP-N-acetylmuramoyl-L-alanyl-gamma-D-glutamyl-L-lysine <=> UDPMurNAc(oyl-L-Ala-D-gamma-Glu-L-Lys-D-Ala-D-Ala). ATP + UDP-N-acetylmuramoyl-L-alanyl-gamma-D-glutamyl-L-lysine + D-Alanyl-D-alanine <=> ADP + Orthophosphate + UDPMurNAc(oyl-L-Ala-D-gamma-Glu-L-Lys-D-Ala-D-Ala) (R04573, EC 6.3.2.10). Catalysed by UDP-N-acetylmuramoyl-tripeptide--D-alanyl-D-alanine ligase: murF.
  UDPMurNAc(oyl-L-Ala-D-gamma-Glu-L-Lys-D-Ala-D-Ala) <=> MurAc(oyl-L-Ala-D-gamma-Glu-L-Lys-D-Ala-D-Ala)-diphospho-undecaprenol. UDPMurNAc(oyl-L-Ala-D-gamma-Glu-L-Lys-D-Ala-D-Ala) + di-trans,poly-cis-Undecaprenyl phosphate <=> UMP + MurAc(oyl-L-Ala-D-gamma-Glu-L-Lys-D-Ala-D-Ala)-diphospho-undecaprenol (R05629, EC 2.7.8.13). Catalysed by phospho-N-acetylmuramoyl-pentapeptide-transferase: I0K15_14545.
  MurAc(oyl-L-Ala-D-gamma-Glu-L-Lys-D-Ala-D-Ala)-diphospho-undecaprenol <=> Undecaprenyl-diphospho-N-acetylmuramoyl-(N-acetylglucosamine)-L-alanyl-gamma-D-glutamyl-L-lysyl-D-alanyl-D-alanine. MurAc(oyl-L-Ala-D-gamma-Glu-L-Lys-D-Ala-D-Ala)-diphospho-undecaprenol + UDP-N-acetyl-alpha-D-glucosamine <=> Undecaprenyl-diphospho-N-acetylmuramoyl-(N-acetylglucosamine)-L-alanyl-gamma-D-glutamyl-L-lysyl-D-alanyl-D-alanine + UDP (R05662, EC 2.4.1.227). Catalysed by UDP-N-acetylglucosamine--N-acetylmuramyl-(pentapeptide) pyrophosphoryl-undecaprenol N-acetylglucosamine transferase: murG.
  XTP <=> Xanthosine 5'-phosphate. XTP + H2O <=> Xanthosine 5'-phosphate + Diphosphate (R02720, EC 3.6.1.66). Catalysed by XTP/dITP diphosphohydrolase: rdgB.
  Pantetheine <=> Pantetheine 4'-phosphate. ATP + Pantetheine <=> ADP + Pantetheine 4'-phosphate (R02971, EC 2.7.1.33). Catalysed by type III pantothenate kinase: I0K15_02705.
  UDP-N-acetylmuramoyl-L-alanine <=> UDP-N-acetylmuramate. ATP + UDP-N-acetylmuramate + L-Alanine <=> ADP + Orthophosphate + UDP-N-acetylmuramoyl-L-alanine (R03193, EC 6.3.2.8). Catalysed by UDP-N-acetylmuramate--alanine ligase: I0K15_04795.
  O-Acetyl-L-homoserine <=> L-Cystathionine. O-Acetyl-L-homoserine + L-Cysteine <=> L-Cystathionine + Acetate (R03217, EC 2.5.1.48). Catalysed by cystathionine gamma-synthase: I0K15_17245.
  4-Trimethylammoniobutanal <=> 4-Trimethylammoniobutanoate. 4-Trimethylammoniobutanal + NAD+ + H2O <=> 4-Trimethylammoniobutanoate + NADH + H+ (R03283, EC 1.2.1.3). Catalysed by aldehyde dehydrogenase (NAD+): I0K15_10980.
  2-Carboxy-2,5-dihydro-5-oxofuran-2-acetate <=> 3-Carboxy-cis,cis-muconate (R03307, EC 5.5.1.2). Catalysed by 3-carboxy-cis,cis-muconate cycloisomerase: I0K15_14760.
  3-Carboxy-cis,cis-muconate <=> 3,4-Dihydroxybenzoate. 3,4-Dihydroxybenzoate + Oxygen <=> 3-Carboxy-cis,cis-muconate (R01631, EC 1.13.11.3). Catalysed by protocatechuate 3,4-dioxygenase, alpha subunit: pcaG (I0K15_17975); protocatechuate 3,4-dioxygenase, beta subunit: pcaH (I0K15_17970).
  2-Carboxy-2,5-dihydro-5-oxofuran-2-acetate <=> 2-Oxo-2,3-dihydrofuran-5-acetate. 2-Carboxy-2,5-dihydro-5-oxofuran-2-acetate <=> 2-Oxo-2,3-dihydrofuran-5-acetate + CO2 (R03470, EC 4.1.1.44). Catalysed by 4-carboxymuconolactone decarboxylase: pcaC (I0K15_17965).
  2',3'-Cyclic AMP <=> 3'-AMP. 2',3'-Cyclic AMP + H2O <=> 3'-AMP (R03537, EC 3.1.4.16). Catalysed by 2',3'-cyclic-nucleotide 2'-phosphodiesterase / 3'-nucleotidase: I0K15_20085; 2',3'-cyclic-nucleotide 2'-phosphodiesterase: I0K15_14470.
  3'-AMP <=> Adenosine. 3'-AMP + H2O <=> Adenosine + Orthophosphate (R01562, EC 3.1.3.6). Catalysed by 2',3'-cyclic-nucleotide 2'-phosphodiesterase / 3'-nucleotidase: I0K15_20085; 5'/3'-nucleotidase: surE.
  2',3'-Cyclic UMP <=> 3'-UMP. 2',3'-Cyclic UMP + H2O <=> 3'-UMP (R03538, EC 3.1.4.16). Catalysed by 2',3'-cyclic-nucleotide 2'-phosphodiesterase / 3'-nucleotidase: I0K15_20085; 2',3'-cyclic-nucleotide 2'-phosphodiesterase: I0K15_14470.
  3'-UMP <=> Uridine. 3'-UMP + H2O <=> Uridine + Orthophosphate (R01877, EC 3.1.3.6). Catalysed by 2',3'-cyclic-nucleotide 2'-phosphodiesterase / 3'-nucleotidase: I0K15_20085; 5'/3'-nucleotidase: surE.
  Carbamate <=> Carbamoyl phosphate. ATP + Carbamate <=> ADP + Carbamoyl phosphate (R01395, EC 6.3.5.5). Catalysed by carbamoyl-phosphate synthase large subunit: carB; carbamoyl-phosphate synthase small subunit: carA.
  L-Selenocysteine <=> L-Alanine + Hydrogen selenide. L-Selenocysteine + Reduced acceptor <=> Hydrogen selenide + L-Alanine + Acceptor (R03599, EC 4.4.1.16). Catalysed by cysteine desulfurase / selenocysteine lyase: I0K15_18410.
  Hydrogen selenide <=> Selenophosphoric acid. ATP + Hydrogen selenide + H2O <=> AMP + Selenophosphoric acid + Orthophosphate (R03595, EC 2.7.9.3). Catalysed by selenide, water dikinase: selD (I0K15_03740).
  Phylloquinone <=> Phylloquinol. Phylloquinone + NADH + H+ <=> Phylloquinol + NAD+ (R03816, EC 1.6.5.2). Catalysed by NAD(P)H dehydrogenase (quinone): I0K15_12705.
  Glutaminyl-tRNA <=> L-Glutamyl-tRNA(Gln). Glutaminyl-tRNA + L-Glutamate + Orthophosphate + ADP <=> L-Glutamyl-tRNA(Gln) + L-Glutamine + ATP + H2O (R03905, EC 6.3.5.7). Catalysed by aspartyl-tRNA(Asn)/glutamyl-tRNA(Gln) amidotransferase subunit A: gatA (I0K15_03530), I0K15_05285; aspartyl-tRNA(Asn)/glutamyl-tRNA(Gln) amidotransferase subunit B: gatB (I0K15_04335); aspartyl-tRNA(Asn)/glutamyl-tRNA(Gln) amidotransferase subunit C: gatC (I0K15_03535).
  2',3'-Cyclic CMP <=> 3'-CMP. 2',3'-Cyclic CMP + H2O <=> 3'-CMP (R03929, EC 3.1.4.16). Catalysed by 2',3'-cyclic-nucleotide 2'-phosphodiesterase / 3'-nucleotidase: I0K15_20085; 2',3'-cyclic-nucleotide 2'-phosphodiesterase: I0K15_14470.
  3'-CMP <=> Cytidine. 3'-CMP + H2O <=> Cytidine + Orthophosphate (R02370, EC 3.1.3.6). Catalysed by 2',3'-cyclic-nucleotide 2'-phosphodiesterase / 3'-nucleotidase: I0K15_20085; 5'/3'-nucleotidase: surE.
  3-Hydroxyisovaleryl-CoA <=> 3-Methylcrotonyl-CoA. 3-Hydroxyisovaleryl-CoA <=> 3-Methylcrotonyl-CoA + H2O (R04137, EC 4.2.1.17). Catalysed by 3-hydroxyacyl-CoA dehydrogenase / enoyl-CoA hydratase / 3-hydroxybutyryl-CoA epimerase: I0K15_00905.
  alpha-D-Galactosyl-(1->4)-beta-D-galactosyl-(1->4)-beta-D-glucosyl-(1<->1)-ceramide <=> Lactosylceramide. alpha-D-Galactosyl-(1->4)-beta-D-galactosyl-(1->4)-beta-D-glucosyl-(1<->1)-ceramide + H2O <=> D-Galactose + Lactosylceramide (R03618, EC 3.2.1.22). Catalysed by alpha-galactosidase: I0K15_05855.
  (2S,3S)-3-Hydroxy-2-methylbutanoyl-CoA <=> 2-Methylacetoacetyl-CoA. (2S,3S)-3-Hydroxy-2-methylbutanoyl-CoA + NAD+ <=> 2-Methylacetoacetyl-CoA + NADH + H+ (R04203, EC 1.1.1.35). Catalysed by 3-hydroxyacyl-CoA dehydrogenase / enoyl-CoA hydratase / 3-hydroxybutyryl-CoA epimerase: I0K15_00905.
  (2S,3S)-3-Hydroxy-2-methylbutanoyl-CoA <=> 2-Methylbut-2-enoyl-CoA. (2S,3S)-3-Hydroxy-2-methylbutanoyl-CoA <=> 2-Methylbut-2-enoyl-CoA + H2O (R04204, EC 4.2.1.17). Catalysed by 3-hydroxyacyl-CoA dehydrogenase / enoyl-CoA hydratase / 3-hydroxybutyryl-CoA epimerase: I0K15_00905.
  2-Methylbut-2-enoyl-CoA <=> (S)-2-Methylbutanoyl-CoA. (S)-2-Methylbutanoyl-CoA + Acceptor <=> 2-Methylbut-2-enoyl-CoA + Reduced acceptor (R03172, EC 1.3.8.7). Catalysed by acyl-CoA dehydrogenase: I0K15_00870, I0K15_05890, I0K15_17770.
  3-(3-Hydroxyphenyl)propanoic acid <=> 3-(2,3-Dihydroxyphenyl)propanoate. 3-(3-Hydroxyphenyl)propanoic acid + Oxygen + NADH + H+ <=> 3-(2,3-Dihydroxyphenyl)propanoate + H2O + NAD+ (R06786, EC 1.14.13.127). Catalysed by 3-(3-hydroxy-phenyl)propionate hydroxylase: I0K15_16975.
  Phenylpropanoate <=> cis-3-(Carboxy-ethyl)-3,5-cyclo-hexadiene-1,2-diol. Phenylpropanoate + Oxygen + NADH + H+ <=> cis-3-(Carboxy-ethyl)-3,5-cyclo-hexadiene-1,2-diol + NAD+ (R06782, EC 1.14.12.19). Catalysed by 3-phenylpropionate/trans-cinnamate dioxygenase ferredoxin reductase component: I0K15_06970.
  5-Hydroxyindoleacetaldehyde <=> 5-Hydroxyindoleacetate. 5-Hydroxyindoleacetaldehyde + NAD+ + H2O <=> 5-Hydroxyindoleacetate + H+ + NADH (R04903, EC 1.2.1.3). Catalysed by aldehyde dehydrogenase (NAD+): I0K15_10980.
  L-Selenocysteine <=> L-Selenocystathionine. O-Phosphorylhomoserine + L-Selenocysteine <=> L-Selenocystathionine + Orthophosphate (R04944, EC 2.5.1.48). Catalysed by cystathionine gamma-synthase: I0K15_17245.
  L-Selenocystathionine <=> Selenohomocysteine. L-Selenocystathionine + H2O <=> Selenohomocysteine + Ammonia + Pyruvate (R04941, EC 4.4.1.13). Catalysed by cysteine-S-conjugate beta-lyase: I0K15_17055.
  Selenohomocysteine <=> L-Selenomethionine. Selenohomocysteine + 5-Methyltetrahydropteroyltri-L-glutamate <=> L-Selenomethionine + Tetrahydropteroyltri-L-glutamate (R09365, EC 2.1.1.13, 2.1.1.14). Catalysed by 5-methyltetrahydrofolate--homocysteine methyltransferase: I0K15_17180, bmt; 5-methyltetrahydropteroyltriglutamate--homocysteine methyltransferase: I0K15_20690.
  L-Selenomethionine <=> Selenomethionyl-tRNA(Met). ATP + L-Selenomethionine + tRNA(Met) <=> AMP + Diphosphate + Selenomethionyl-tRNA(Met) (R04773, EC 6.1.1.10). Catalysed by methionyl-tRNA synthetase: I0K15_16080.
  L-Selenocysteine <=> L-Selenocystathionine. O-Succinyl-L-homoserine + L-Selenocysteine <=> L-Selenocystathionine + Succinate (R04946, EC 2.5.1.48). Catalysed by cystathionine gamma-synthase: I0K15_17245.
  2',3'-Cyclic GMP <=> Guanosine 3'-phosphate. 2',3'-Cyclic GMP + H2O <=> Guanosine 3'-phosphate (R05135, EC 3.1.4.16). Catalysed by 2',3'-cyclic-nucleotide 2'-phosphodiesterase / 3'-nucleotidase: I0K15_20085; 2',3'-cyclic-nucleotide 2'-phosphodiesterase: I0K15_14470.
  Guanosine 3'-phosphate <=> Guanosine. Guanosine 3'-phosphate + H2O <=> Guanosine + Orthophosphate (R02148, EC 3.1.3.6). Catalysed by 2',3'-cyclic-nucleotide 2'-phosphodiesterase / 3'-nucleotidase: I0K15_20085; 5'/3'-nucleotidase: surE.
  Ethanol <=> Acetaldehyde. Ethanol + 2 Ferricytochrome c <=> 2 Ferrocytochrome c + Acetaldehyde + 2 H+ (R05198, EC 1.1.2.8). Catalysed by alcohol dehydrogenase (cytochrome c): I0K15_00385.
  trans-3-Chloroacrylic acid <=> trans-3-Chloroallyl aldehyde. trans-3-Chloroallyl aldehyde + H2O <=> trans-3-Chloroacrylic acid + 2 H+ (R05237, EC 1.2.1.3). Catalysed by aldehyde dehydrogenase (NAD+): I0K15_10980.
  trans-3-Chloroallyl aldehyde <=> trans-3-Chloro-2-propene-1-ol. trans-3-Chloro-2-propene-1-ol + NAD+ <=> trans-3-Chloroallyl aldehyde + NADH + H+ (R05233, EC 1.1.1.1). Catalysed by S-(hydroxymethyl)glutathione dehydrogenase / alcohol dehydrogenase: I0K15_09385, I0K15_12375; alcohol dehydrogenase, propanol-preferring: I0K15_18265, adhP.
  trans-3-Chloro-2-propene-1-ol <=> trans-1,3-Dichloropropene. trans-1,3-Dichloropropene + H2O <=> trans-3-Chloro-2-propene-1-ol + Hydrochloric acid (R05367, EC 3.8.1.5). Catalysed by haloalkane dehalogenase: I0K15_06265.
  cis-3-Chloroacrylic acid <=> cis-3-Chloroallyl aldehyde. cis-3-Chloroallyl aldehyde + H2O <=> cis-3-Chloroacrylic acid + 2 H+ (R05238, EC 1.2.1.3). Catalysed by aldehyde dehydrogenase (NAD+): I0K15_10980.
  cis-3-Chloroallyl aldehyde <=> cis-3-Chloro-2-propene-1-ol. cis-3-Chloro-2-propene-1-ol + NAD+ <=> cis-3-Chloroallyl aldehyde + NADH + H+ (R05234, EC 1.1.1.1). Catalysed by S-(hydroxymethyl)glutathione dehydrogenase / alcohol dehydrogenase: I0K15_09385, I0K15_12375; alcohol dehydrogenase, propanol-preferring: I0K15_18265, adhP.
  cis-3-Chloro-2-propene-1-ol <=> cis-1,3-Dichloropropene. cis-1,3-Dichloropropene + H2O <=> cis-3-Chloro-2-propene-1-ol + Hydrochloric acid (R05368, EC 3.8.1.5). Catalysed by haloalkane dehalogenase: I0K15_06265.
  Chloroacetic acid <=> Chloroacetaldehyde. Chloroacetaldehyde + NAD+ + H2O <=> Chloroacetic acid + NADH + H+ (R05286, EC 1.2.1.3). Catalysed by aldehyde dehydrogenase (NAD+): I0K15_10980.
  Chloroacetaldehyde <=> 2-Chloroethanol. 2-Chloroethanol + 2 Ferricytochrome c <=> Chloroacetaldehyde + 2 Ferrocytochrome c + 2 H+ (R05285, EC 1.1.2.8). Catalysed by alcohol dehydrogenase (cytochrome c): I0K15_00385.
  2-Chloroethanol <=> 1,2-Dichloroethane. 1,2-Dichloroethane + H2O <=> 2-Chloroethanol + Hydrochloric acid (R05284, EC 3.8.1.5). Catalysed by haloalkane dehalogenase: I0K15_06265.
  Chloroacetic acid <=> Glycolate. Chloroacetic acid + H2O <=> Glycolate + Hydrochloric acid (R05287, EC 3.8.1.2). Catalysed by 2-haloacid dehalogenase: I0K15_05490, I0K15_07200.
  4-Chlorocatechol <=> 5-Chloro-2-hydroxymuconic semialdehyde. 4-Chlorocatechol + Oxygen <=> 5-Chloro-2-hydroxymuconic semialdehyde (R05406, EC 1.13.11.2). Catalysed by catechol 2,3-dioxygenase: I0K15_20070.
  Cobalt-precorrin 3 <=> Cobalt-precorrin 4. Cobalt-precorrin 3 + S-Adenosyl-L-methionine <=> Cobalt-precorrin 4 + S-Adenosyl-L-homocysteine (R05809, EC 2.1.1.131). Catalysed by precorrin-3B C17-methyltransferase / cobalt-factor III methyltransferase: cobJ.
  L-Allothreonine <=> Glycine. L-Allothreonine <=> Glycine + Acetaldehyde (R06171, EC 4.1.2.48). Catalysed by threonine aldolase: I0K15_08805.
  (R,R)-Tartaric acid <=> 2-Hydroxy-3-oxosuccinate. (R,R)-Tartaric acid + NAD+ <=> 2-Hydroxy-3-oxosuccinate + NADH + H+ (R06180, EC 1.1.1.93). Catalysed by tartrate dehydrogenase/decarboxylase / D-malate dehydrogenase: I0K15_19705.
  Chlorophyll b <=> Chlorophyllide b. Chlorophyllide b + Phytyl diphosphate <=> Chlorophyll b + Diphosphate (R09067, EC 2.5.1.62). Catalysed by chlorophyll/bacteriochlorophyll a synthase: chlG.
  1D-chiro-Inositol <=> 1-Keto-D-chiro-inositol. 1D-chiro-Inositol + NAD+ <=> 1-Keto-D-chiro-inositol + NADH + H+ (R09951, EC 1.1.1.369). Catalysed by myo-inositol 2-dehydrogenase / D-chiro-inositol 1-dehydrogenase: iolG.
  Linamarin <=> Acetone cyanohydrin. Linamarin + H2O <=> Acetone cyanohydrin + beta-D-Glucose (R10040, EC 3.2.1.21). Catalysed by beta-glucosidase: I0K15_11280.
  (S)-2-Aminobutanoate <=> 2-Oxobutanoate. (S)-2-Aminobutanoate + 2-Oxoglutarate <=> 2-Oxobutanoate + L-Glutamate (R10991, EC 2.6.1.42). Catalysed by branched-chain amino acid aminotransferase: I0K15_07205, I0K15_12105, I0K15_13805.
  (S)-2-Aminobutanoate <=> gamma-L-Glutamyl-L-2-aminobutyrate. ATP + L-Glutamate + (S)-2-Aminobutanoate <=> ADP + Orthophosphate + gamma-L-Glutamyl-L-2-aminobutyrate (R10993, EC 6.3.2.2). Catalysed by glutamate---cysteine ligase: I0K15_11525.
  gamma-L-Glutamyl-L-2-aminobutyrate <=> Ophthalmate. ATP + gamma-L-Glutamyl-L-2-aminobutyrate + Glycine <=> ADP + Orthophosphate + Ophthalmate (R10994, EC 6.3.2.3). Catalysed by glutathione synthase: gshB.
  H. pylori KDO2-lipid IVA <=> Stearoyl-KDO2-lipid IVA. Octadecanoyl-[acyl-carrier protein] + H. pylori KDO2-lipid IVA <=> Stearoyl-KDO2-lipid IVA + Acyl-carrier protein (R12193, EC 2.3.1.-). Catalysed by Kdo2-lipid IVA lauroyltransferase/acyltransferase: I0K15_02610.
  Acyl-[acyl-carrier protein] <=> Acyl phosphate. Acyl-[acyl-carrier protein] + Orthophosphate <=> Acyl phosphate + Acyl-carrier protein (R12240, EC 2.3.1.274). Catalysed by phosphate acyltransferase: plsX (I0K15_15310).
  Daidzin <=> Daidzein. Daidzin + H2O <=> Daidzein + beta-D-Glucose (R13051, EC 3.2.1.21). Catalysed by beta-glucosidase: I0K15_11280.
  Acyl-[acyl-carrier protein] + Malonyl-[acyl-carrier protein] <=> 3-Oxoacyl-[acyl-carrier protein] + CO2 + Acyl-carrier protein (R02768, EC 2.3.1.179, 2.3.1.41). Catalysed by 3-oxoacyl-[acyl-carrier-protein] synthase I: fabB; 3-oxoacyl-[acyl-carrier-protein] synthase II: fabF.
  1,3,4,6-Tetrachloro-1,4-cyclohexadiene + H2O <=> 2,4,5-Trichloro-2,5-cyclohexadiene-1-ol + Hydrochloric acid (R05369, EC 3.8.1.5). Catalysed by haloalkane dehalogenase: I0K15_06265.
  2,4,5-Trichloro-2,5-cyclohexadiene-1-ol + H2O <=> 2,5-Dichloro-2,5-cyclohexadiene-1,4-diol + Hydrochloric acid (R05370, EC 3.8.1.5). Catalysed by haloalkane dehalogenase: I0K15_06265.
  Magnesium protoporphyrin monomethyl ester + S-Adenosyl-L-methionine + H2O <=> 13(1)-Hydroxy-magnesium-protoporphyrin IX 13-monomethyl ester + 5'-Deoxyadenosine + L-Methionine (R06268, EC 1.21.98.3). Catalysed by anaerobic magnesium-protoporphyrin IX monomethyl ester cyclase: bchE (I0K15_14110).
  13(1)-Hydroxy-magnesium-protoporphyrin IX 13-monomethyl ester + S-Adenosyl-L-methionine <=> 13(1)-Oxo-magnesium-protoporphyrin IX 13-monomethyl ester + 5'-Deoxyadenosine + L-Methionine (R06269, EC 1.21.98.3). Catalysed by anaerobic magnesium-protoporphyrin IX monomethyl ester cyclase: bchE.
  13(1)-Oxo-magnesium-protoporphyrin IX 13-monomethyl ester + S-Adenosyl-L-methionine <=> Divinylprotochlorophyllide + 5'-Deoxyadenosine + L-Methionine (R06270, EC 1.21.98.3). Catalysed by anaerobic magnesium-protoporphyrin IX monomethyl ester cyclase: bchE.

Other genes on the map
  ccoN (I0K15_20885): cytochrome-c oxidase, cbb3-type subunit I [K00404; EC 7.1.1.9]
  ccoO (I0K15_20880): cytochrome-c oxidase, cbb3-type subunit II [K00405]
  ccoP (I0K15_20870): cytochrome-c oxidase, cbb3-type subunit III [K00406]
  I0K15_20875: cbb3-type cytochrome c oxidase subunit 3 [K00407]
  petA (I0K15_12035): ubiquinol-cytochrome c reductase iron-sulfur subunit [K00411; EC 7.1.1.8]
  I0K15_12030: cytochrome b N-terminal domain-containing protein [K00412]
  I0K15_12025: cytochrome c1 [K00413]
  I0K15_04330: nuclear transport factor 2 family protein [K01822; EC 5.3.3.1]
  I0K15_12865: F0F1 ATP synthase subunit A [K02108]
  I0K15_12875: F0F1 ATP synthase subunit B' [K02109]
  I0K15_12880: ATP F0F1 synthase subunit B [K02109]
  I0K15_12870: F0F1 ATP synthase subunit C [K02110]
  I0K15_08850: F0F1 ATP synthase subunit alpha [K02111; EC 7.1.2.2, 7.2.2.1]
  atpD (I0K15_08840): F0F1 ATP synthase subunit beta [K02112; EC 7.1.2.2, 7.2.2.1]
  I0K15_08855: F0F1 ATP synthase subunit delta [K02113]
  atpC (I0K15_08835): ATP synthase F1 subunit epsilon [K02114]
  I0K15_08845: F0F1 ATP synthase subunit gamma [K02115]
  I0K15_06570: cytochrome c oxidase assembly protein [K02258]
  ctaD (I0K15_17625): cytochrome c oxidase subunit I [K02274; EC 7.1.1.9]
  coxB (I0K15_06585): cytochrome c oxidase subunit II [K02275; EC 7.1.1.9]
  I0K15_06565: cytochrome c oxidase subunit 3 [K02276; EC 7.1.1.9]
  I0K15_03155: glucosamine-6-phosphate deaminase [K02564; EC 3.5.99.6]
  I0K15_14530: penicillin-binding protein 2 [K03587; EC 3.4.16.4]
